blankName (saracardoso/Metabolic_Models): Fatty acid biosynthesis (even-chain)
Organism: Homo sapiens
30 reactions and 6 genes.

1. MAR02152, EC 2.3.1.85, 2.3.1.179
   acetyl-[ACP] + H+ + malonyl-[ACP] => [ACP] + acetoacetyl-[ACP] + CO2  (cytosol)
   Genes: OXSM or FASN
   Evidence: PMID 11750882, 4452359, 6137188, 7567999, 7834997, 8962082

2. MAR02153, EC 2.3.1.85, 2.3.1.86, 1.1.1.100
   acetoacetyl-[ACP] + H+ + NADPH => (R)-3-hydroxybutanoyl-[ACP] + NADP+  (cytosol)
   Genes: FASN
   Evidence: PMID 11750882, 4452359, 6137188, 7567999, 7834997, 8962082

3. MAR02154, EC 2.3.1.85, 4.2.1.59
   (R)-3-hydroxybutanoyl-[ACP] => but-2-enoyl-[ACP] + H2O  (cytosol)
   Genes: FASN
   Evidence: PMID 6137188, 8962082

4. MAR02155, EC 2.1.3.85, 1.3.1.39
   but-2-enoyl-[ACP] + H+ + NADPH => butyryl-[ACP] + NADP+  (cytosol)
   Genes: PECR or MECR or FASN

5. MAR02156, EC 2.3.1.85, 2.3.1.41, 2.3.1.179
   butyryl-[ACP] + H+ + malonyl-[ACP] => [ACP] + 3-oxohexanoyl-[ACP] + CO2  (cytosol)
   Genes: OXSM or FASN
   Evidence: PMID 11750882, 4452359, 6137188, 7567999, 7834997, 8962082

6. MAR02157, EC 2.3.1.85, 2.3.1.86, 1.1.1.100
   3-oxohexanoyl-[ACP] + H+ + NADPH => D-3-hydroxyhexanoyl-[ACP] + NADP+  (cytosol)
   Genes: FASN
   Evidence: PMID 11750882, 4452359, 6137188, 7567999, 7834997, 8962082

7. MAR02158, EC 2.3.1.85, 4.2.1.59
   D-3-hydroxyhexanoyl-[ACP] => (2E)-hexenoyl-[ACP] + H2O  (cytosol)
   Genes: FASN
   Evidence: PMID 7567999

8. MAR02159, EC 2.3.1.85, 1.3.1.39
   (2E)-hexenoyl-[ACP] + H+ + NADPH => hexanoyl-[ACP] + NADP+  (cytosol)
   Genes: FASN
   Evidence: PMID 7567999

9. MAR02160, EC 2.3.1.85, 2.3.1.41, 2.3.1.179
   H+ + hexanoyl-[ACP] + malonyl-[ACP] => [ACP] + 3-oxooctanoyl-[ACP] + CO2  (cytosol)
   Genes: OXSM or FASN
   Evidence: PMID 11750882, 4452359, 6137188, 7567999, 7834997, 8962082

10. MAR02161, EC 2.3.1.85, 2.3.1.86, 1.1.1.100
   3-oxooctanoyl-[ACP] + H+ + NADPH => (R)-3-hydroxyoctanoyl-[ACP] + NADP+  (cytosol)
   Genes: FASN
   Evidence: PMID 11750882, 4452359, 6137188, 7567999, 7834997, 8962082

11. MAR02162, EC 2.3.1.85, 4.2.1.59
   (R)-3-hydroxyoctanoyl-[ACP] => (2E)-octenoyl-[ACP] + H2O  (cytosol)
   Genes: FASN
   Evidence: PMID 7567999

12. MAR02163, EC 2.3.1.85, 1.3.1.39
   (2E)-octenoyl-[ACP] + H+ + NADPH => NADP+ + octanoyl-[ACP]  (cytosol)
   Genes: FASN
   Evidence: PMID 7567999

13. MAR02164, EC 2.3.1.85, 2.3.1.41, 2.3.1.179
   H+ + malonyl-[ACP] + octanoyl-[ACP] => [ACP] + 3-oxodecanoyl-[ACP] + CO2  (cytosol)
   Genes: OXSM or FASN
   Evidence: PMID 11750882, 4452359, 6137188, 7567999, 7834997, 8962082

14. MAR02165, EC 2.3.1.85, 2.3.1.86, 1.1.1.100
   3-oxodecanoyl-[ACP] + H+ + NADPH => (R)-3-hydroxydecanoyl-[ACP] + NADP+  (cytosol)
   Genes: FASN
   Evidence: PMID 11750882, 4452359, 6137188, 7567999, 7834997, 8962082

15. MAR02166, EC 2.3.1.85, 4.2.1.59
   (R)-3-hydroxydecanoyl-[ACP] => (2E)-decenoyl-[ACP] + H2O  (cytosol)
   Genes: FASN
   Evidence: PMID 7567999

16. MAR02167, EC 2.3.1.85, 1.3.1.39
   (2E)-decenoyl-[ACP] + H+ + NADPH => decanoyl-[ACP] + NADP+  (cytosol)
   Genes: FASN
   Evidence: PMID 7567999

17. MAR02168, EC 2.3.1.85, 2.3.1.41, 2.3.1.179
   decanoyl-[ACP] + H+ + malonyl-[ACP] => [ACP] + 3-oxododecanoyl-[ACP] + CO2  (cytosol)
   Genes: OXSM or FASN
   Evidence: PMID 11750882, 4452359, 6137188, 7567999, 7834997, 8962082

18. MAR02169, EC 2.3.1.85, 2.3.1.86, 1.1.1.100
   3-oxododecanoyl-[ACP] + H+ + NADPH => D-3-hydroxydodecanoyl-[ACP] + NADP+  (cytosol)
   Genes: FASN
   Evidence: PMID 11750882, 4452359, 6137188, 7567999, 7834997, 8962082

19. MAR02170, EC 2.3.1.85, 4.2.1.59
   D-3-hydroxydodecanoyl-[ACP] => (2E)-dodecenoyl-[ACP] + H2O  (cytosol)
   Genes: FASN
   Evidence: PMID 7567999

20. MAR02171, EC 2.3.1.85, 1.3.1.39
   (2E)-dodecenoyl-[ACP] + H+ + NADPH => dodecanoyl-[ACP] + NADP+  (cytosol)
   Genes: FASN
   Evidence: PMID 7567999

21. MAR02173, EC 2.3.1.85, 2.3.1.41, 2.3.1.179
   dodecanoyl-[ACP] + H+ + malonyl-[ACP] => [ACP] + 3-oxotetradecanoyl-[ACP] + CO2  (cytosol)
   Genes: OXSM or FASN
   Evidence: PMID 11750882, 4452359, 6137188, 7567999, 7834997, 8962082

22. MAR02174, EC 2.3.1.85, 2.3.1.86, 1.1.1.100
   3-oxotetradecanoyl-[ACP] + H+ + NADPH => HMA + NADP+  (cytosol)
   Genes: FASN
   Evidence: PMID 11750882, 4452359, 6137188, 7567999, 7834997, 8962082

23. MAR02175, EC 2.3.1.85, 4.2.1.59
   HMA => (2E)-tetradecenoyl-[ACP] + H2O  (cytosol)
   Genes: FASN
   Evidence: PMID 7567999

24. MAR02176, EC 2.3.1.85, 1.3.1.39
   (2E)-tetradecenoyl-[ACP] + H+ + NADPH => NADP+ + tetradecanoyl-[ACP]  (cytosol)
   Genes: FASN
   Evidence: PMID 7567999

25. MAR02178, EC 2.3.1.85, 2.3.1.41, 2.3.1.179
   H+ + malonyl-[ACP] + tetradecanoyl-[ACP] => [ACP] + 3-oxohexadecanoyl-[ACP] + CO2  (cytosol)
   Genes: OXSM or FASN
   Evidence: PMID 11750882, 4452359, 6137188, 7567999, 7834997, 8962082

26. MAR02179, EC 2.3.1.85, 2.3.1.86, 1.1.1.100
   3-oxohexadecanoyl-[ACP] + H+ + NADPH => (R)-3-hydroxypalmitoyl-[ACP] + NADP+  (cytosol)
   Genes: FASN
   Evidence: PMID 11750882, 4452359, 6137188, 7567999, 7834997, 8962082

27. MAR02180, EC 2.3.1.85, 4.2.1.59
   (R)-3-hydroxypalmitoyl-[ACP] => (2E)-hexadecenoyl-[ACP] + H2O  (cytosol)
   Genes: FASN
   Evidence: PMID 7567999

28. MAR02181, EC 2.3.1.85, 1.3.1.39
   (2E)-hexadecenoyl-[ACP] + H+ + NADPH => hexadecanoyl-[ACP] + NADP+  (cytosol)
   Genes: FASN
   Evidence: PMID 7567999

29. MAR04156, EC 6.4.1.2
   acetyl-CoA + ATP + HCO3- => ADP + H+ + malonyl-CoA + Pi  (cytosol)
   Genes: ACACB or ACACA
   Evidence: PMID 7732023, 16854592, 18455495, 10677481, 16721829, 17126822, 235695, 24055, 6116153, 6116159, 6116163, 6138355, 7732023, 9099716

30. MAR04295, EC 6.4.1.2
   acetyl-CoA + ATP + HCO3- => ADP + H+ + malonyl-CoA + Pi  (mitochondria)
   Genes: ACACB
   Evidence: PMID 10677481, 16721829, 17126822, 235695, 24055, 6116153, 6116159, 6116163, 6138355, 7732023, 9099716